Drug metabolism - cytochrome P450 in Francisella tularensis subsp. tularensis str. SCHU S4 substr. NR-28534
Subsystem of 1341656.4 (emmamglass/Bacterial_Pathogens_GENRE_Database), a genome-scale metabolic model of Francisella tularensis subsp. tularensis str. SCHU S4 substr. NR-28534. It holds 4 reactions and 4 genes.
The model file names no subsystems; reactions are grouped by the subsystem or pathway that their identifiers have in BiGG, VMH, KEGG or MetaCyc, so a group may be only a fragment of its pathway.
Identifiers like ftm:FTM_0472 are KEGG genes, often of other species, which seem to stand in for this genome's matching genes.

- 2-Phenyl-1,3-propanediol monocarbamate + NAD <=> 3-Carbamoyl-2-phenylpropionaldehyde + NADH + H+ in the cytosol. 2-phenyl-1,3-propanediol monocarbamate:NAD+ oxidoreductase (EC 1.1.1.1), encoded by ftm:FTM_0472 or ftq:RO31_1018.
- 4-Hydroxy-5-phenyltetrahydro-1,3-oxazin-2-one + NAD => 5-Phenyl-1,3-oxazinane-2,4-dione + NADH + H+ in the cytosol. 4-hydroxy-5-phenyltetrahydro-1,3-oxazin-2-one:NAD+ oxidoreductase (EC 1.1.1.1), encoded by ftm:FTM_0472 or ftq:RO31_1018.
- Aldophosphamide + NADH + H+ <=> Alcophosphamide + NAD in the cytosol. alcophosphamide:NAD+ oxidoreductase (EC 1.1.1.1), encoded by ftm:FTM_0472 or ftq:RO31_1018.
- GSH + Aldophosphamide <=> 4-Glutathionyl cyclophosphamide + H2O in the cytosol. 4-Glutathionyl Cyclophosphamide Hydrolase (EC 2.5.1.18), encoded by calo:Cal7507_4477 or cep:Cri9333_1664.

Genes: ftm:FTM_0472, ftq:RO31_1018, calo:Cal7507_4477, cep:Cri9333_1664